One subsystem of Lactococcus_lactis_MG1363 (cnapy-org/metabolic-pathway-maps), a genome-scale metabolic model of Lactococcus lactis: 8 reactions and 1 gene.

1. Decanoyl acyl carrier proteinmalonyl CoA C acyltransferase
   H + trans Dec 2 enoyl acyl carrier protein + Nicotinamide adenine dinucleotide reduced -> NAD+ + Decanoyl acyl carrier protein  (cytosol)
   Genes: llmg_0539

2. Tetradecanoyl acyl carrier proteinmalonyl CoA C acyltransferase
   trans Tetradec 2 enoyl acyl carrier protein + H + Nicotinamide adenine dinucleotide reduced -> Tetradecanoyl acyl carrier protein + NAD+  (cytosol)
   Genes: llmg_0539

3. Octanoyl acyl carrier proteinmalonyl CoA C acyltransferase
   H + trans Oct 2 enoyl acp + Nicotinamide adenine dinucleotide reduced -> NAD+ + Octanoyl acyl carrier protein  (cytosol)
   Genes: llmg_0539

4. Dodecanoyl acyl carrier protein malonyl CoA C acyltransferase
   trans Dodec 2 enoyl acyl carrier protein + H + Nicotinamide adenine dinucleotide reduced -> Dodecanoyl acyl carrier protein + NAD+  (cytosol)
   Genes: llmg_0539

5. Octadecanoyl acyl carrier proteinmalonyl CoA C acyltransferase
   H + Nicotinamide adenine dinucleotide reduced + trans Octadec 2 enoyl acyl carrier protein -> Octadecanoyl acyl carrier protein + NAD+  (cytosol)
   Genes: llmg_0539

6. Butyryl acyl carrier proteinmalonyl CoA C acyltransferase
   H + Nicotinamide adenine dinucleotide reduced + But 2 enoyl acyl carrier protein -> Butyryl acyl carrier protein + NAD+  (cytosol)
   Genes: llmg_0539

7. Hexadecanoyl acyl carrier proteinmalonyl CoA C acyltransferase
   H + Nicotinamide adenine dinucleotide reduced + trans Hexadec 2 enoyl acyl carrier protein -> Hexadecanoyl acyl carrier protein + NAD+  (cytosol)
   Genes: llmg_0539

8. Hexanoyl acyl carrier proteinmalonyl CoA C acyltransferase
   trans Hex 2 enoyl acp + H + Nicotinamide adenine dinucleotide reduced -> Hexanoyl acyl carrier protein + NAD+  (cytosol)
   Genes: llmg_0539

Subsystem: GENE ASSOCIATION: llmg 0539PROTEIN CLASS: 1.3.1.10PROTEIN ASSOCIATION: FabI